pyruvate fermentation to propanoate I in an organism or community that the file does not name
Subsystem of GCA_023347275.1 (dienerlab/2026_strain_course), a genome-scale metabolic model of an organism or community that the file does not name. It holds 10 reactions and 1 gene.

reaction | equation | compartment | EC | gene rule | PMID
rxn00248_c0: (S)-malate:NAD+ oxidoreductase | NAD + L-Malate <-> H+ + NADH + Oxaloacetate | cytosol | 1.1.1.37 | - | -
rxn00678_c0: (S)-2-Methyl-3-oxopropanoyl-CoA:pyruvate carboxyltransferase | Pyruvate + D-methylmalonyl-CoA <-> Oxaloacetate + Propionyl-CoA | cytosol | 2.1.3.1 | CP094468_1_1340 | -
rxn02459_c0: 3-(3,5-Diiodo-4-hydroxyphenyl)lactate:NAD+ oxidoreductase | NAD + 3-(3,5-Diiodo-4-hydroxyphenyl)lactate <-> H+ + NADH + 3,5-Diiodo-4-hydroxyphenylpyruvate | cytosol | 1.1.1.37 | - | -
rxn08527_c0: fumarate reductase | Fumarate + Menaquinol 8 -> Succinate + Menaquinone 8 | cytosol | 1.3.5.1 | - | -
rxn09272_c0: fumarate reductase complex (i.e. FRD, involved in anaerobic respiration, repressed in aerobic respiration) | Succinate + Ubiquinone-8 -> Fumarate + Ubiquinol-8 | cytosol | 1.3.5.1 | - | -
rxn08528_c0: fumarate reductase | Fumarate + 2-Demethylmenaquinol 8 -> Succinate + 2-Demethylmenaquinone 8 | cytosol | 1.3.5.1 | - | -
rxn09417_c0: Succinic dehydrogenase | Succinate + Ubiquinone-6 -> Fumarate + Ubiquinol-6 | cytosol | 1.3.5.1 | - | -
rxn10619_c0: fumarate reductase | Fumarate + Menaquinol6 -> Succinate + Menaquinone6 | cytosol | 1.3.5.1 | - | -
rxn13706_c0: succinate dehydrogenase (menaquinol 7:0 proton) | Fumarate [cytosol] + mql7 [extracellular space] <-> Succinate [cytosol] + Menaquinone 7 [extracellular space] | several | 1.3.5.1 | - | -
rxn13707_c0: succinate dehydrogenase (methylmenaquinol 7: 0proton) | Fumarate [cytosol] + methymenaquinol 7 [extracellular space] -> Succinate [cytosol] + methylmenaquinone 7 [extracellular space] | several | 1.3.5.1 | - | -